model_updatedBiggDatabase (BioSystemsUM/bit-analysis): Reactions with no subsystem (part 2 of 8)
Organism: an organism or community that the file does not name
1009 reactions and 520 genes.

reaction | equation | compartment | EC | gene rule | PMID
ALDD20y__cytop: h2o c+nadp c+id3acald c→2.0h c+nadph c+ind3ac c | id3acald c Indole 3 acetaldehyde C10H9NO + nadp c Nicotinamide adenine dinucleotide phosphate + h2o c H2O H2O → 2 h c H+ + nadph c Nicotinamide adenine dinucleotide phosphate - reduced + ind3ac c Indole 3 acetate C10H8NO2 | cytosol | 1.2.1.5 | NP_217224 or NP_217947 or YP_177979 or NP_214709 or NP_217554 or NP_218275 or NP_217896 or NP_216897 or NP_216437 | -
OPMEACPR__cytop: h c+nadph c+opmeACP c→hpmeACP c+nadp c | h c H+ + nadph c Nicotinamide adenine dinucleotide phosphate - reduced + opmeACP c 3-Oxo-pimeloyl-[acyl-carrier protein] methyl ester → nadp c Nicotinamide adenine dinucleotide phosphate + hpmeACP c 3-Hydroxypimeloyl-[acyl-carrier protein] methyl ester | cytosol | - | NP_216241 or NP_216962 or NP_216660 or NP_215679 or YP_177665 or NP_216535 or NP_216808 or NP_218440 or NP_217818 or NP_217097 or NP_218265 or YP_177938 or NP_217226 or NP_215599 or NP_215662 or NP_215938 or NP_215455 or NP_215955 or NP_218041 | -
3OAR180__cytop: 3ooctdACP c+h c+nadph c⇌3hoctaACP c+nadp c | h c H+ + nadph c Nicotinamide adenine dinucleotide phosphate - reduced + 3ooctdACP c 3-Oxooctadecanoyl-[acyl-carrier protein] ⇌ 3hoctaACP c (R)-3-Hydroxyoctadecanoyl-[acyl-carrier protein] + nadp c Nicotinamide adenine dinucleotide phosphate | cytosol | 1.1.1.100 | NP_216241 or NP_216962 or NP_216660 or NP_215679 or YP_177665 or NP_216535 or NP_216808 or NP_218440 or NP_217818 or NP_217097 or NP_218265 or YP_177938 or NP_217226 or NP_215599 or NP_215662 or NP_215938 or NP_215455 or NP_215955 or NP_218041 | -
TRSARyr__cytop: 2h3oppan c+h c+nadph c⇌glyc R c+nadp c | h c H+ + nadph c Nicotinamide adenine dinucleotide phosphate - reduced + 2h3oppan c 2-Hydroxy-3-oxopropanoate ⇌ glyc R c (R)-Glycerate + nadp c Nicotinamide adenine dinucleotide phosphate | cytosol | - | NP_217788 or NP_216076 | -
GLYCK__cytop: atp c+glyc R c→3pg c+adp c+h c | glyc R c (R)-Glycerate + atp c ATP C10H12N5O13P3 → adp c ADP C10H12N5O10P2 + h c H+ + 3pg c 3-Phospho-D-glycerate | cytosol | 2.7.1.31 | NP_217216 | -
PGK__cytop: 3pg c+atp c⇌13dpg c+adp c | 3pg c 3-Phospho-D-glycerate + atp c ATP C10H12N5O13P3 ⇌ 13dpg c 3-Phospho-D-glyceroyl phosphate + adp c ADP C10H12N5O10P2 | cytosol | 2.7.2.3 | NP_217931 | -
GAPD__cytop: g3p c+nad c+pi c⇌13dpg c+h c+nadh c | pi c Phosphate + g3p c Glyceraldehyde 3-phosphate + nad c Nicotinamide adenine dinucleotide ⇌ 13dpg c 3-Phospho-D-glyceroyl phosphate + h c H+ + nadh c Nicotinamide adenine dinucleotide - reduced | cytosol | 1.2.1.59, 1.2.1.12 | NP_214950 | -
G1PTT__cytop: dttp c+g1p c+h c→dtdpglu c+ppi c | h c H+ + g1p c D-Glucose 1-phosphate + dttp c DTTP C10H13N2O14P3 → ppi c Diphosphate + dtdpglu c DTDPglucose | cytosol | 2.7.7.24 | YP_178003 | -
TDPGDH__cytop: dtdpglu c→dtdp4d6dg c+h2o c | dtdpglu c DTDPglucose → dtdp4d6dg c DTDP-4-dehydro-6-deoxy-D-glucose + h2o c H2O H2O | cytosol | 4.2.1.46 | NP_216520 or NP_217223 or YP_007410963 or NP_215054 or NP_217794 or YP_177870 | -
TDPDRE__cytop: dtdp4d6dg c→dtdp4d6dm c | dtdp4d6dg c DTDP-4-dehydro-6-deoxy-D-glucose → dtdp4d6dm c DTDP-4-dehydro-6-deoxy-L-mannose | cytosol | 5.1.3.13 | YP_177887 | -
TDPDRR__cytop: dtdp4d6dm c+h c+nadph c→dtdprmn c+nadp c | dtdp4d6dm c DTDP-4-dehydro-6-deoxy-L-mannose + h c H+ + nadph c Nicotinamide adenine dinucleotide phosphate - reduced → nadp c Nicotinamide adenine dinucleotide phosphate + dtdprmn c DTDP-L-rhamnose | cytosol | 1.1.1.133 | NP_217749 | -
LPS_1__cytop: 0.018dtdprmn c+0.182kdo c+0.365uacgam c+0.656udpgal c+0.821glc bD c+0.255uacgala c+0.014hexacp c+0.009octacp c+0.037dodecacp c+0.008octeacp c+0.079bhdodec c+0.071bhtetdec c→0.068ACP c+0.068dtdp c+1.276udp c+lps c | 0.255 uacgala_c_UDP N acetyl D galactosamine C17H25N3O17P2 + 0.014 hexacp c Hexanoyl acyl carrier protein + 0.365 uacgam c UDP-N-acetyl-D-glucosamine + 0.009 octacp c Octanoyl acyl carrier protein + 0.182 kdo c 3-Deoxy-D-manno-2-octulosonate + 0.656 udpgal c UDPgalactose + 0.071 bhtetdec c Beta hydroxy tetradecanoic acid + 0.821 glc bD c D-Glucose + 0.018 dtdprmn c DTDP-L-rhamnose + 0.037 dodecacp c Dodecanoyl-[acp] + 0.008 octeacp c Octadecenoyl-ACP + 0.079 bhdodec c Beta hydroxy dodecanoic acid → 0.068 dtdp c DTDP C10H13N2O11P2 + 0.068 ACP c Acyl carrier protein + lps_c_Lps c + 1.276 udp c UDP C9H11N2O12P2 | cytosol | - | - | -
TAM3__cytop: o2 c+rdxr c+tetacp c⇌ACP c+rdxo c+bhtetdec c | rdxr c Rubredoxin reduced + tetacp c Tetradecanoyl-ACP + o2 c O2 O2 ⇌ ACP c Acyl carrier protein + bhtetdec c Beta hydroxy tetradecanoic acid + rdxo c Rubredoxin oxidized | cytosol | - | NP_218413 | -
MCOATA__cytop: ACP c+malcoa c⇌coa c+malACP c | ACP c Acyl carrier protein + malcoa c Malonyl CoA C24H33N7O19P3S ⇌ malACP c Malonyl-[acyl-carrier protein] + coa c Coenzyme A | cytosol | 2.3.1.86, 2.3.1.85, 2.3.1.39 | NP_215331 | -
BIWLIP__cytop: coa c+tg160 c→12dgr160 c+0.015decacid c+0.048dodecacid c+0.003tetdecacid c+0.003pendecacid c+0.281hexadecacid c+0.192hexedecacid c+0.017hepadecacid c+0.016hepedecacid c+0.008octadecacid c+0.375octedecacid c+0.041bhdodec c | tg160 c Triacylglycerol + coa c Coenzyme A → 0.281 hexadecacid c Hexadecanoic acid + 0.192 hexedecacid c Hexadecenoic acid + 0.003 tetdecacid c Tetradecanoic acid + 12dgr160 c 1,2-Diacyl-sn-glycerol (dihexadecanoyl, n-C16:0) + 0.015 decacid c Decanoic acid + 0.048 dodecacid c Dodecanoic acid + 0.003 pendecacid c Pentadecanoic acid + 0.017 hepadecacid c Heptadecanoic acid + 0.016 hepedecacid c Heptadecenoic acid + 0.008 octadecacid c Octadecanoic acid + 0.375 octedecacid c Octadecenoic acid + 0.041 bhdodec c Beta hydroxy dodecanoic acid | cytosol | - | NP_216632 or NP_217624 or NP_215859 or NP_215807 or NP_215426 or NP_214681 or NP_216729 or NP_217236 or NP_217233 or NP_216011 or NP_217232 or NP_217486 or NP_214616 | -
LIPIDS__cytop: 0.058decacp c+1.082hexacp c+0.032octacp c+0.185dodecacp c+0.013tetacp c+0.012penacp c+0.74hexeacp c+0.067hepacp c+0.06hepeacp c+1.443octeacp c+0.157bhdodec c→3.692ACP c+lipids c | 1.082 hexacp c Hexanoyl acyl carrier protein + 0.032 octacp c Octanoyl acyl carrier protein + 0.013 tetacp c Tetradecanoyl-ACP + 0.74 hexeacp c Hexadecenoyl-ACP + 0.067 hepacp c Heptadecanoyl-ACP + 0.06 hepeacp c Heptadecenoyl-ACP + 0.185 dodecacp c Dodecanoyl-[acp] + 1.443 octeacp c Octadecenoyl-ACP + 0.058 decacp c Decanoyl acyl carrier protein + 0.012 penacp c Pentadecanoyl-ACP + 0.157 bhdodec c Beta hydroxy dodecanoic acid → 3.692 ACP c Acyl carrier protein + lipids_c_Lipids c | cytosol | - | - | -
TAM2__cytop: fadh2 c+o2 c+dodecacp c⇌ACP c+fad c+bhdodec c | fadh2 c Flavin adenine dinucleotide reduced + dodecacp c Dodecanoyl-[acp] + o2 c O2 O2 ⇌ ACP c Acyl carrier protein + fad c Flavin adenine dinucleotide oxidized + bhdodec c Beta hydroxy dodecanoic acid | cytosol | - | NP_218413 | -
ALDDHYD__cytop: nad c+aldehyde c⇌nadh c+0.015decacid c+0.048dodecacid c+0.003tetdecacid c+0.003pendecacid c+0.281hexadecacid c+0.192hexedecacid c+0.017hepadecacid c+0.016hepedecacid c+0.008octadecacid c+0.375octedecacid c+0.041bhdodec c | nad c Nicotinamide adenine dinucleotide + aldehyde c Aldehyde ⇌ nadh c Nicotinamide adenine dinucleotide - reduced + 0.281 hexadecacid c Hexadecanoic acid + 0.192 hexedecacid c Hexadecenoic acid + 0.003 tetdecacid c Tetradecanoic acid + 0.015 decacid c Decanoic acid + 0.048 dodecacid c Dodecanoic acid + 0.003 pendecacid c Pentadecanoic acid + 0.017 hepadecacid c Heptadecanoic acid + 0.016 hepedecacid c Heptadecenoic acid + 0.008 octadecacid c Octadecanoic acid + 0.375 octedecacid c Octadecenoic acid + 0.041 bhdodec c Beta hydroxy dodecanoic acid | cytosol | - | NP_217224 or NP_217947 or YP_177979 or NP_214709 or NP_217554 or NP_218275 or NP_217896 or NP_216897 or NP_216437 | -
DECACID__cytop: atp c+5.0coa c+4.0fad c+4.0nad c+decacid c→5.0accoa c+amp c+4.0fadh2 c+4.0nadh c+ppi c | 4 fad c Flavin adenine dinucleotide oxidized + 4 nad c Nicotinamide adenine dinucleotide + decacid c Decanoic acid + atp c ATP C10H12N5O13P3 + 5 coa c Coenzyme A → amp c AMP C10H12N5O7P + 5 accoa c Acetyl-CoA + 4 nadh c Nicotinamide adenine dinucleotide - reduced + ppi c Diphosphate + 4 fadh2 c Flavin adenine dinucleotide reduced | cytosol | - | YP_177661 or NP_217669 or NP_214568 or NP_214701 or NP_217268 or NP_215390 or YP_177808 or NP_214766 or YP_177800 or NP_218132 or NP_216598 or NP_215874 or NP_216190 or NP_216855 or (YP_177661 and NP_214701 and NP_217268 and NP_215390 and YP_177800 and NP_215874 and NP_216855 and NP_215200 and YP_009030035 and YP_177985 and NP_215087 and NP_216726 and NP_216561 and NP_217983 and NP_217949 and YP_007412423 and NP_218010 and NP_214930 and NP_217736 and NP_217416 and NP_215197 and NP_217737 and NP_215384 and NP_214607 and NP_215630 and NP_216736 and YP_177941 and NP_218141 and YP_177758 and NP_216527) or (NP_214701 and NP_214607 and YP_177941 and YP_178004 and NP_216115 and NP_215390 and NP_217983 and NP_218010) or NP_215530 or NP_214941 or YP_009030035 or NP_217578 or NP_216726 or (NP_216962 and NP_217669 and NP_217268 and NP_216808 and YP_177808 and NP_214766 and NP_218132 and NP_215874 and YP_177938 and NP_216855 and NP_215662 and NP_214941 and YP_009030035 and NP_217578 and NP_216726 and NP_216660 and NP_216535 and NP_218440 and NP_217097 and NP_217416 and NP_215210 and NP_217737 and NP_218265 and NP_218230 and YP_177950 and NP_217226 and NP_215630 and NP_215599 and NP_215938 and NP_215955 and NP_218041) or NP_217983 or YP_007412423 or NP_218010 or NP_217736 or NP_217416 or NP_215197 or NP_215210 or NP_217737 or NP_218230 or YP_177950 or NP_214607 or NP_215630 or YP_177941 or NP_218315 or YP_178004 or NP_216115 or YP_177758 or NP_216527 | -
ACACT4r__cytop: accoa c+occoa c⇌3odcoa c+coa c | accoa c Acetyl-CoA + occoa c Octanoyl-CoA (n-C8:0CoA) ⇌ 3odcoa c 3-Oxodecanoyl-CoA + coa c Coenzyme A | cytosol | 2.3.1.9, 2.3.1.16 | NP_215200 or NP_216736 or NP_218141 or YP_177985 or NP_214930 or NP_215087 | -
HACD4__cytop: 3odcoa c+h c+nadh c⇌3hdcoa c+nad c | h c H+ + nadh c Nicotinamide adenine dinucleotide - reduced + 3odcoa c 3-Oxodecanoyl-CoA ⇌ nad c Nicotinamide adenine dinucleotide + 3hdcoa c (S)-3-Hydroxydecanoyl-CoA | cytosol | 1.1.1.211, 1.1.1.35 | YP_178004 | -
ECOAH4__cytop: 3hdcoa c⇌dc2coa c+h2o c | 3hdcoa c (S)-3-Hydroxydecanoyl-CoA ⇌ dc2coa c Trans-Dec-2-enoyl-CoA + h2o c H2O H2O | cytosol | 4.2.1.17, 4.2.1.74 | YP_178004 | -
HACD4i__cytop: 3hdcoa c+nad c→3odcoa c+h c+nadh c | nad c Nicotinamide adenine dinucleotide + 3hdcoa c (S)-3-Hydroxydecanoyl-CoA → h c H+ + nadh c Nicotinamide adenine dinucleotide - reduced + 3odcoa c 3-Oxodecanoyl-CoA | cytosol | 1.1.1.211, 1.1.1.35 | YP_178004 | -
DDSMSTOLR__cytop: h c+nadph c+ddsmsterol c→nadp c+7dhchsterol c | h c H+ + nadph c Nicotinamide adenine dinucleotide phosphate - reduced + ddsmsterol c 7-Dehydrodesmosterol → nadp c Nicotinamide adenine dinucleotide phosphate + 7dhchsterol c Cholesta-5,7-dien-3beta-ol | cytosol | 1.3.1.72 | - | -
VITD3S__cytop: 7dhchsterol c+photon298 c→vitd3 c | photon298_c_Photon (281 to 306 nm, UVB) + 7dhchsterol c Cholesta-5,7-dien-3beta-ol → vitd3 c Calciol; (+)-Vitamin D3 | cytosol | - | - | -
GND__cytop: 6pgc c+nadp c→co2 c+nadph c+ru5p D c | nadp c Nicotinamide adenine dinucleotide phosphate + 6pgc c 6-Phospho-D-gluconate → nadph c Nicotinamide adenine dinucleotide phosphate - reduced + co2 c CO2 CO2 + ru5p D c D-Ribulose 5-phosphate | cytosol | 1.1.1.44, 1.1.1.351 | NP_217159 | -
SELGTHR3__cytop: gslnt c+nadph c→gthrd c+nadp c+seln c | nadph c Nicotinamide adenine dinucleotide phosphate - reduced + gslnt c Glutathiolselenolate → nadp c Nicotinamide adenine dinucleotide phosphate + seln c Selenide + gthrd c Reduced glutathione | cytosol | - | - | -
SELGTHR__cytop: 4.0gthrd c+2.0h c+slnt c→dgslnt c+gthox c+3.0h2o c | 2 h c H+ + 4 gthrd c Reduced glutathione + slnt c Selenite → gthox c Oxidized glutathione + dgslnt c Selenodiglutathione + 3 h2o c H2O H2O | cytosol | - | - | -
SELGTHR2__cytop: dgslnt c+h c+nadph c→gslnt c+gthrd c+nadp c | h c H+ + nadph c Nicotinamide adenine dinucleotide phosphate - reduced + dgslnt c Selenodiglutathione → gslnt c Glutathiolselenolate + nadp c Nicotinamide adenine dinucleotide phosphate + gthrd c Reduced glutathione | cytosol | - | - | -
GTHRDH_syn__cytop: gthrd c+h2o c→cgly c+glu L c | h2o c H2O H2O + gthrd c Reduced glutathione → cgly c Cys Gly C5H10N2O3S + glu L c L-Glutamate | cytosol | 3.4.19.13 | NP_216155 | -
AMPTASECG__cytop: cgly c+h2o c→cys L c+gly c | cgly c Cys Gly C5H10N2O3S + h2o c H2O H2O → gly c Glycine + cys L c L-Cysteine | cytosol | 3.4.13.18, 3.4.11.2, 3.4.11.1, 3.4.11.23 | NP_217785 | -
ICYSDS__cytop: cys L c+iscs c→ala L c+iscssh c | iscs c IscS sulfur acceptor protein + cys L c L-Cysteine → iscssh c IscS with bound sulfur + ala L c L-Alanine | cytosol | - | NP_215810 or NP_217988 or NP_217024 | -
ALATRS__cytop: ala L c+atp c+trnaala c→alatrna c+amp c+ppi c | trnaala c TRNA(Ala) + ala L c L-Alanine + atp c ATP C10H12N5O13P3 → amp c AMP C10H12N5O7P + alatrna c L-Alanyl-tRNA(Ala) + ppi c Diphosphate | cytosol | 6.1.1.7 | NP_214528 | -
ALATA_L__cytop: akg c+ala L c⇌glu L c+pyr c | akg c 2-Oxoglutarate + ala L c L-Alanine ⇌ glu L c L-Glutamate + pyr c Pyruvate | cytosol | 2.6.1.2 | NP_215795 or NP_216159 or NP_217501 or NP_216547 or NP_217059 or NP_218354 | -
PSERT__cytop: 3php c+glu L c→akg c+pser L c | glu L c L-Glutamate + 3php c 3-Phosphohydroxypyruvate → pser L c O-Phospho-L-serine + akg c 2-Oxoglutarate | cytosol | 2.6.1.52 | NP_215150 | -
ASPA2__cytop: 3sala c+akg c→glu L c+3snpyr c | akg c 2-Oxoglutarate + 3sala c 3-Sulfino-L-alanine → 3snpyr c 3-Sulfinopyruvate + glu L c L-Glutamate | cytosol | - | NP_215795 or NP_217501 or NP_216547 or NP_217059 | -
GLNS__cytop: atp c+glu L c+nh4 c→adp c+gln L c+h c+pi c | glu L c L-Glutamate + atp c ATP C10H12N5O13P3 + nh4 c Ammonium → pi c Phosphate + adp c ADP C10H12N5O10P2 + h c H+ + gln L c L-Glutamine | cytosol | 6.3.1.2 | NP_217412 or NP_216721 or NP_217718 | -
GLUN__cytop: gln L c+h2o c→glu L c+nh4 c | h2o c H2O H2O + gln L c L-Glutamine → glu L c L-Glutamate + nh4 c Ammonium | cytosol | 1.4.1.13, 1.4.7.1, 6.3.5.2, 6.3.5.5, 6.3.5.4, 3.5.1.38, 3.5.1.2, 4.3.3.6, 6.3.4.2 | NP_215427 | -
GGGTPP2__cytop: glu L c+h c+apn3 c→ggapn3 c | h c H+ + apn3 c 3-Aminopropiononitrile + glu L c L-Glutamate → ggapn3 c Gamma-Glutamyl-beta-aminopropiononitrile | cytosol | - | NP_216155 | -
OHPBAT__cytop: glu L c+ohpb c⇌akg c+phthr c | glu L c L-Glutamate + ohpb c 2-Oxo-3-hydroxy-4-phosphobutanoate ⇌ akg c 2-Oxoglutarate + phthr c O-Phospho-4-hydroxy-L-threonine | cytosol | 2.6.1.52 | NP_215150 | -
SOTA__cytop: akg c+sucorn c→glu L c+sucgsa c | akg c 2-Oxoglutarate + sucorn c N2-Succinyl-L-ornithine → glu L c L-Glutamate + sucgsa c N2-Succinyl-L-glutamate 5-semialdehyde | cytosol | 2.6.1.81 | NP_216600 or NP_218088 or NP_217917 or NP_217894 | -
CYSTA__cytop: akg c+cys L c⇌glu L c+mercppyr c | akg c 2-Oxoglutarate + cys L c L-Cysteine ⇌ glu L c L-Glutamate + mercppyr c Mercaptopyruvate | cytosol | 2.6.1.1, 2.6.1.3 | NP_215795 or NP_217501 or NP_216547 or NP_217059 | -
SDPTA__cytop: akg c+sl26da c⇌glu L c+sl2a6o c | akg c 2-Oxoglutarate + sl26da c N-Succinyl-LL-2,6-diaminoheptanedioate ⇌ glu L c L-Glutamate + sl2a6o c N-Succinyl-2-L-amino-6-oxoheptanedioate | cytosol | 2.6.1.17 | NP_215795 or NP_216600 or NP_217059 or NP_218088 or NP_218354 or NP_217917 | -
ILETA__cytop: akg c+ile L c⇌3mop c+glu L c | akg c 2-Oxoglutarate + ile L c L-Isoleucine ⇌ glu L c L-Glutamate + 3mop c (S)-3-Methyl-2-oxopentanoate | cytosol | 2.6.1.42 | NP_215451 | -
ILETA2__cytop: 3mop c+glu L c⇌akg c+ile L c | glu L c L-Glutamate + 3mop c (S)-3-Methyl-2-oxopentanoate ⇌ akg c 2-Oxoglutarate + ile L c L-Isoleucine | cytosol | - | NP_215451 | -
ABTA__cytop: 4abut c+akg c→glu L c+sucsal c | 4abut c 4-Aminobutanoate + akg c 2-Oxoglutarate → sucsal c Succinic semialdehyde + glu L c L-Glutamate | cytosol | 2.6.1.19 | NP_216600 or NP_216446 or NP_218088 or NP_217894 | -
TYRTAi__cytop: 34hpp c+glu L c→akg c+tyr L c | glu L c L-Glutamate + 34hpp c 3-(4-Hydroxyphenyl)pyruvate → akg c 2-Oxoglutarate + tyr L c L-Tyrosine | cytosol | 2.6.1.57, 2.6.1.5, 2.6.1.1, 2.6.1.9 | NP_215795 or NP_217712 or NP_217501 or NP_216547 or NP_217059 or NP_218184 | -
DABAAT__cytop: akg c+2.0h c+24dab c→aspsa c+glu L c | akg c 2-Oxoglutarate + 2 h c H+ + 24dab c L-2,4-Diaminobutanoate → glu L c L-Glutamate + aspsa c L-Aspartate 4-semialdehyde | cytosol | 2.6.1.76 | NP_216600 or NP_218088 or NP_217894 | -
DHDPS__cytop: aspsa c+pyr c→23dhdp c+h c+2.0h2o c | aspsa c L-Aspartate 4-semialdehyde + pyr c Pyruvate → 23dhdp c 2,3-Dihydrodipicolinate + h c H+ + 2 h2o c H2O H2O | cytosol | - | NP_214719 | -
DHDPRy__cytop: 23dhdp c+h c+nadph c→nadp c+thdp c | 23dhdp c 2,3-Dihydrodipicolinate + h c H+ + nadph c Nicotinamide adenine dinucleotide phosphate - reduced → thdp c 2,3,4,5-Tetrahydrodipicolinate + nadp c Nicotinamide adenine dinucleotide phosphate | cytosol | 1.3.1.26 | YP_177868 | -
SBDH__cytop: nadp c+sbt6p c→h c+nadph c+srb1p c | nadp c Nicotinamide adenine dinucleotide phosphate + sbt6p c D-Sorbitol 6-phosphate → h c H+ + nadph c Nicotinamide adenine dinucleotide phosphate - reduced + srb1p_c_Sorbose 1-phosphate | cytosol | - | NP_216962 or NP_215840 or NP_217080 or NP_215679 or YP_177665 or NP_216808 or NP_216783 or YP_177938 or NP_216103 or NP_216453 or NP_215662 or NP_216789 or NP_215312 or NP_214653 or NP_216660 or NP_217890 or NP_216076 or NP_216535 or NP_218440 or NP_217818 or NP_214814 or NP_216926 or NP_217097 or NP_218265 or NP_217226 or NP_215948 or NP_215657 or NP_215599 or NP_215938 or NP_215955 or NP_218041 | -
UPPDC1__cytop: 4.0h c+uppg3 c→4.0co2 c+cpppg3 c | 4 h c H+ + uppg3 c Uroporphyrinogen III → 4 co2 c CO2 CO2 + cpppg3 c Coproporphyrinogen III | cytosol | 4.1.1.37 | NP_215758 | -
CPPPGO2__cytop: 2.0amet c+cpppg3 c→2.0co2 c+2.0dad 5 c+2.0met L c+pppg9 c | cpppg3 c Coproporphyrinogen III + 2 amet c S-Adenosyl-L-methionine → 2 co2 c CO2 CO2 + 2 met L c L-Methionine + 2 dad 5 c 5'-Deoxyadenosine + pppg9 c Protoporphyrinogen IX | cytosol | 1.3.98.3, 1.3.99.22 | NP_216703 | -
5DOAN__cytop: dad 5 c+h2o c→5drib c+ade c | h2o c H2O H2O + dad 5 c 5'-Deoxyadenosine → 5drib c 5'-deoxyribose + ade c Adenine | cytosol | - | NP_218334 | -
METAT__cytop: atp c+h2o c+met L c→amet c+pi c+ppi c | met L c L-Methionine + atp c ATP C10H12N5O13P3 + h2o c H2O H2O → pi c Phosphate + ppi c Diphosphate + amet c S-Adenosyl-L-methionine | cytosol | 2.5.1.6 | YP_177750 | -
UPP3MT__cytop: 2.0amet c+uppg3 c→2.0ahcys c+dscl c+h c | uppg3 c Uroporphyrinogen III + 2 amet c S-Adenosyl-L-methionine → 2 ahcys c S-Adenosyl-L-homocysteine + h c H+ + dscl c Dihydrosirohydrochlorin | cytosol | 2.1.1.107 | NP_215580 | -
MHPGLUT2__cytop: ahcys c+h c+mhpglu c→amet c+hpglu c | ahcys c S-Adenosyl-L-homocysteine + h c H+ + mhpglu_c_5 Methyltetrahydropteroyltri L glutamate C25H36N8O12 → hpglu_c_Tetrahydropteroyltri L glutamate C24H34N8O12 + amet c S-Adenosyl-L-methionine | cytosol | - | - | -
CFAS160E__cytop: 2.0amet c+pe161 c→2.0ahcys c+cpe160 c+2.0h c | pe161 c Phosphatidylethanolamine (dihexadec-9enoyl, n-C16:1) + 2 amet c S-Adenosyl-L-methionine → 2 ahcys c S-Adenosyl-L-homocysteine + 2 h c H+ + cpe160 c Cyclopropane phosphatidylethanolamine (dihexadec-9,10-cyclo-anoyl, n-C16:0 cyclo) | cytosol | 2.1.1.79 | NP_216809 | -
OMP__cytop: amet c+C02442 c⇌ahcys c+C06199 c | amet c S-Adenosyl-L-methionine + C02442 c N-methyltyraminium ⇌ ahcys c S-Adenosyl-L-homocysteine + C06199 c Hordenine | cytosol | - | NP_216931 or YP_178024 or YP_177876 | -
MOCOS__cytop: 2.0h c+mobd c+mptamp c→amp c+cu2 c+h2o c+moco c | mptamp c Adenylated molybdopterin + 2 h c H+ + mobd c Molybdate → amp c AMP C10H12N5O7P + moco c Molybdenum cofactor + cu2 c Copper + h2o c H2O H2O | cytosol | - | NP_218166 or NP_215993 | -
MPTS__cytop: cpmp c+cu2 c+2.0moadcosh c→5.0h c+2.0moadcoo c+mpt c | cu2 c Copper + cpmp c Cyclic pyranopterin monophosphate + 2 moadcosh c MoaD Protein with thiocarboxylate → mpt c Molybdopterin + 5 h c H+ + 2 moadcoo c MoaD Protein with carboxylate | cytosol | - | - | -
GLXCL__cytop: 2.0glx c+h c→2h3oppan c+co2 c | h c H+ + 2 glx c Glyoxylate → co2 c CO2 CO2 + 2h3oppan c 2-Hydroxy-3-oxopropanoate | cytosol | 4.1.1.47 | NP_215011 or NP_217017 or YP_177814 or YP_177994 | -
TRSARr__cytop: 2h3oppan c+h c+nadh c⇌glyc R c+nad c | h c H+ + nadh c Nicotinamide adenine dinucleotide - reduced + 2h3oppan c 2-Hydroxy-3-oxopropanoate ⇌ glyc R c (R)-Glycerate + nad c Nicotinamide adenine dinucleotide | cytosol | 1.1.1.60 | NP_217788 or NP_216076 | -
GLYALDDr__cytop: glyald c+h2o c+nad c⇌glyc R c+2.0h c+nadh c | glyald c D-Glyceraldehyde + nad c Nicotinamide adenine dinucleotide + h2o c H2O H2O ⇌ 2 h c H+ + nadh c Nicotinamide adenine dinucleotide - reduced + glyc R c (R)-Glycerate | cytosol | 1.2.1.3 | NP_217224 or NP_217947 or YP_177979 or NP_214709 or NP_217554 or NP_218275 or NP_217896 or NP_216897 or NP_216437 | -
GLYCK2__cytop: atp c+glyc R c→2pg c+adp c+h c | glyc R c (R)-Glycerate + atp c ATP C10H12N5O13P3 → adp c ADP C10H12N5O10P2 + h c H+ + 2pg c D-Glycerate 2-phosphate | cytosol | 2.7.1.165, 2.7.1.31 | NP_217216 | -
ENO__cytop: 2pg c⇌h2o c+pep c | 2pg c D-Glycerate 2-phosphate ⇌ pep c Phosphoenolpyruvate + h2o c H2O H2O | cytosol | 4.2.1.11 | NP_215056 | -
ITPOXAL__cytop: itp c+oaa c⇌co2 c+idp c+pep c | oaa c Oxaloacetate + itp c ITP C10H11N4O14P3 ⇌ idp c IDP C10H11N4O11P2 + co2 c CO2 CO2 + pep c Phosphoenolpyruvate | cytosol | - | - | -
NDPK9__cytop: atp c+idp c⇌adp c+itp c | idp c IDP C10H11N4O11P2 + atp c ATP C10H12N5O13P3 ⇌ adp c ADP C10H12N5O10P2 + itp c ITP C10H11N4O14P3 | cytosol | 2.7.4.6 | NP_215477 | -
UAGCVT__cytop: pep c+uacgam c→pi c+uaccg c | uacgam c UDP-N-acetyl-D-glucosamine + pep c Phosphoenolpyruvate → pi c Phosphate + uaccg c UDP-N-acetyl-3-O-(1-carboxyvinyl)-D-glucosamine | cytosol | 2.5.1.7 | NP_214611 | -
DURIPP__cytop: duri c+pi c⇌2dr1p c+ura c | pi c Phosphate + duri c Deoxyuridine ⇌ ura c Uracil + 2dr1p c 2-Deoxy-D-ribose 1-phosphate | cytosol | 2.4.2.1, 2.4.2.2, 2.4.2.3, 2.4.2.4 | NP_217195 | -
PPM2__cytop: 2dr1p c⇌2dr5p c | 2dr1p c 2-Deoxy-D-ribose 1-phosphate ⇌ 2dr5p c 2-Deoxy-D-ribose 5-phosphate | cytosol | 5.4.2.7 | - | -
DRPA__cytop: 2dr5p c→acald c+g3p c | 2dr5p c 2-Deoxy-D-ribose 5-phosphate → acald c Acetaldehyde + g3p c Glyceraldehyde 3-phosphate | cytosol | 4.1.2.4 | - | -
PDC__cytop: 2ahethmpp c⇌acald c+thmpp c | 2ahethmpp_c_2-(alpha-Hydroxyethyl)thiamine diphosphate ⇌ acald c Acetaldehyde + thmpp c Thiamine diphosphate | cytosol | - | NP_217571 or YP_177994 | -
ALCD2x__cytop: etoh c+nad c⇌acald c+h c+nadh c | etoh c Ethanol + nad c Nicotinamide adenine dinucleotide ⇌ acald c Acetaldehyde + h c H+ + nadh c Nicotinamide adenine dinucleotide - reduced | cytosol | 1.1.1.71, 1.1.1.1 | NP_218242 or NP_214773 or NP_216783 or NP_214645 or NP_215312 or NP_216900 | -
ALDD2y__cytop: acald c+h2o c+nadp c→ac c+2.0h c+nadph c | acald c Acetaldehyde + nadp c Nicotinamide adenine dinucleotide phosphate + h2o c H2O H2O → ac c Acetate + 2 h c H+ + nadph c Nicotinamide adenine dinucleotide phosphate - reduced | cytosol | 1.2.1.5, 1.2.1.4 | NP_217224 or NP_217947 or YP_177979 or NP_214709 or NP_217554 or NP_218275 or NP_217896 or NP_216897 or NP_216437 | -
AHSERL2_1__cytop: h2s c+achms c⇌ac c+hcys L c | achms c O Acetyl L homoserine C6H11NO4 + h2s c Hydrogen sulfide ⇌ ac c Acetate + hcys L c L-Homocysteine | cytosol | - | NP_217866 or NP_217910 or NP_218225 | -
HCYSS2__cytop: trdrd c+tsul c+achms c⇌ac c+h c+hcys L c+so3 c+trdox c | tsul c Thiosulfate + achms c O Acetyl L homoserine C6H11NO4 + trdrd c Reduced thioredoxin ⇌ ac c Acetate + h c H+ + hcys L c L-Homocysteine + trdox c Oxidized thioredoxin + so3 c Sulfite | cytosol | - | NP_217866 or NP_217910 or NP_218225 | -
EAR120y__cytop: h c+nadph c+tddec2eACP c→ddcaACP c+nadp c | h c H+ + nadph c Nicotinamide adenine dinucleotide phosphate - reduced + tddec2eACP c Trans-Dodec-2-enoyl-[acyl-carrier protein] → nadp c Nicotinamide adenine dinucleotide phosphate + ddcaACP c Dodecanoyl-ACP (n-C12:0ACP) | cytosol | 2.3.1.86 | NP_218440 or YP_177674 | -
3OAS140__cytop: ddcaACP c+h c+malACP c→3omrsACP c+ACP c+co2 c | h c H+ + malACP c Malonyl-[acyl-carrier protein] + ddcaACP c Dodecanoyl-ACP (n-C12:0ACP) → co2 c CO2 CO2 + ACP c Acyl carrier protein + 3omrsACP c 3-Oxotetradecanoyl-[acyl-carrier protein] | cytosol | 2.3.1.86 | NP_216382 or NP_216329 | -
3OAR140__cytop: 3omrsACP c+h c+nadph c⇌3hmrsACP c+nadp c | h c H+ + nadph c Nicotinamide adenine dinucleotide phosphate - reduced + 3omrsACP c 3-Oxotetradecanoyl-[acyl-carrier protein] ⇌ nadp c Nicotinamide adenine dinucleotide phosphate + 3hmrsACP c (R)-3-Hydroxytetradecanoyl-[acyl-carrier protein] | cytosol | 1.1.1.100, 2.3.1.86, 2.3.1.85 | NP_216241 or NP_216962 or NP_216660 or NP_215679 or YP_177665 or NP_216535 or NP_216808 or NP_218440 or NP_217818 or NP_217097 or NP_218265 or YP_177938 or NP_217226 or NP_215599 or NP_215662 or NP_215938 or NP_215455 or NP_215955 or NP_218041 | -
SSALy__cytop: h2o c+nadp c+sucsal c→2.0h c+nadph c+succ c | sucsal c Succinic semialdehyde + nadp c Nicotinamide adenine dinucleotide phosphate + h2o c H2O H2O → 2 h c H+ + nadph c Nicotinamide adenine dinucleotide phosphate - reduced + succ c Succinate | cytosol | 1.2.1.79, 1.2.1.16 | NP_217224 or NP_217947 or YP_177979 or NP_217554 or NP_218275 or NP_217896 or YP_177667 or NP_216897 or NP_216437 | -
FMNAT__cytop: atp c+fmn c+h c→fad c+ppi c | h c H+ + fmn c FMN C17H19N4O9P + atp c ATP C10H12N5O13P3 → fad c Flavin adenine dinucleotide oxidized + ppi c Diphosphate | cytosol | 2.7.7.2 | NP_215702 | -
FADE233__cytop: fad c+ibcoa c⇌fadh2 c+2mp2coa c | ibcoa c Isobutyryl-CoA + fad c Flavin adenine dinucleotide oxidized ⇌ 2mp2coa c 2-Methylprop-2-enoyl-CoA + fadh2 c Flavin adenine dinucleotide reduced | cytosol | - | YP_177980 or NP_216726 or NP_214568 or NP_217268 or YP_177808 or NP_218132 or NP_216598 or NP_215874 or NP_217416 or NP_215210 or NP_217737 or NP_218230 or NP_216855 or NP_215630 or NP_214941 or YP_009030035 | -
ECOAH12__cytop: h2o c+2mp2coa c→3hibutcoa c | 2mp2coa c 2-Methylprop-2-enoyl-CoA + h2o c H2O H2O → 3hibutcoa c (S)-3-Hydroxyisobutyryl-CoA | cytosol | 4.2.1.17 | YP_177661 or NP_214701 or NP_215390 or NP_217983 or NP_217949 or YP_007412423 or NP_218010 or NP_217736 or YP_177800 or NP_215197 or NP_215384 or NP_216190 or NP_214607 or YP_177941 or YP_177758 or NP_218315 or NP_216115 or NP_215530 or NP_216527 | -
S2FE2SS__cytop: atp c+fadh2 c+2.0fe2 c+h2o c+sufbcd c+2.0sufsesh c→adp c+fad c+7.0h c+pi c+sufbcd 2fe2s c+2.0sufse c | fadh2 c Flavin adenine dinucleotide reduced + 2 fe2 c Fe2+ mitochondria + 2 sufsesh c SufSE with bound sulfur + atp c ATP C10H12N5O13P3 + h2o c H2O H2O + sufbcd c SufBCD scaffold complex → pi c Phosphate + adp c ADP C10H12N5O10P2 + 7 h c H+ + 2 sufse c SufSE sulfur acceptor complex + sufbcd 2fe2s c SufBCD with bound [2Fe-2S] cluster + fad c Flavin adenine dinucleotide oxidized | cytosol | - | - | -
HEXEDECACID__cytop: atp c+8.0coa c+7.0fad c+7.0nad c+hexedecacid c→8.0accoa c+amp c+7.0fadh2 c+7.0nadh c+ppi c | hexedecacid c Hexadecenoic acid + 7 fad c Flavin adenine dinucleotide oxidized + 7 nad c Nicotinamide adenine dinucleotide + atp c ATP C10H12N5O13P3 + 8 coa c Coenzyme A → amp c AMP C10H12N5O7P + 8 accoa c Acetyl-CoA + 7 nadh c Nicotinamide adenine dinucleotide - reduced + ppi c Diphosphate + 7 fadh2 c Flavin adenine dinucleotide reduced | cytosol | - | YP_177661 or NP_217669 or NP_214568 or NP_214701 or NP_217268 or NP_215390 or YP_177808 or NP_214766 or YP_177800 or NP_218132 or NP_216598 or NP_215874 or NP_216190 or NP_216855 or (YP_177661 and NP_214701 and NP_217268 and NP_215390 and YP_177800 and NP_215874 and NP_216855 and NP_215200 and YP_009030035 and YP_177985 and NP_215087 and NP_216726 and NP_216561 and NP_217983 and NP_217949 and YP_007412423 and NP_218010 and NP_214930 and NP_217736 and NP_217416 and NP_215197 and NP_217737 and NP_215384 and NP_214607 and NP_215630 and NP_216736 and YP_177941 and NP_218141 and YP_177758 and NP_216527) or (NP_214701 and NP_214607 and YP_177941 and YP_178004 and NP_216115 and NP_215390 and NP_217983 and NP_218010) or NP_215530 or NP_214941 or YP_009030035 or NP_217578 or NP_216726 or (NP_216962 and NP_217669 and NP_217268 and NP_216808 and YP_177808 and NP_214766 and NP_218132 and NP_215874 and YP_177938 and NP_216855 and NP_215662 and NP_214941 and YP_009030035 and NP_217578 and NP_216726 and NP_216660 and NP_216535 and NP_218440 and NP_217097 and NP_217416 and NP_215210 and NP_217737 and NP_218265 and NP_218230 and YP_177950 and NP_217226 and NP_215630 and NP_215599 and NP_215938 and NP_215955 and NP_218041) or NP_217983 or YP_007412423 or NP_218010 or NP_217736 or NP_217416 or NP_215197 or NP_215210 or NP_217737 or NP_218230 or YP_177950 or NP_214607 or NP_215630 or YP_177941 or NP_218315 or YP_178004 or NP_216115 or YP_177758 or NP_216527 | -
IPPS__cytop: 3mob c+accoa c+h2o c→3c3hmp c+coa c+h c | accoa c Acetyl-CoA + 3mob c 3-Methyl-2-oxobutanoate + h2o c H2O H2O → 3c3hmp c 3-Carboxy-3-hydroxy-4-methylpentanoate + h c H+ + coa c Coenzyme A | cytosol | 2.3.3.13 | NP_216281 | -
IP3DH__cytop: 3c3hmp c⇌3c2hmp c+h2o c | 3c3hmp c 3-Carboxy-3-hydroxy-4-methylpentanoate ⇌ 3c2hmp c 3-Carboxy-2-hydroxy-4-methylpentanoate + h2o c H2O H2O | cytosol | - | NP_215817 and NP_216406 | -
IPPMIa__cytop: 3c2hmp c⇌2ippm c+h2o c | 3c2hmp c 3-Carboxy-2-hydroxy-4-methylpentanoate ⇌ 2ippm c 2-Isopropylmaleate + h2o c H2O H2O | cytosol | 4.2.1.33 | NP_215817 and NP_216406 | -
IPPMIb__cytop: 2ippm c+h2o c⇌3c3hmp c | 2ippm c 2-Isopropylmaleate + h2o c H2O H2O ⇌ 3c3hmp c 3-Carboxy-3-hydroxy-4-methylpentanoate | cytosol | 4.2.1.33 | NP_215817 and NP_216406 | -
IPMD__cytop: 3c2hmp c+nad c→3c4mop c+h c+nadh c | 3c2hmp c 3-Carboxy-2-hydroxy-4-methylpentanoate + nad c Nicotinamide adenine dinucleotide → h c H+ + nadh c Nicotinamide adenine dinucleotide - reduced + 3c4mop c 3-Carboxy-4-methyl-2-oxopentanoate | cytosol | 1.1.1.85 | NP_217139 | -
OMCDC__cytop: 3c4mop c+h c→4mop c+co2 c | h c H+ + 3c4mop c 3-Carboxy-4-methyl-2-oxopentanoate → co2 c CO2 CO2 + 4mop c 4-Methyl-2-oxopentanoate | cytosol | 1.1.1.85 | - | -
LEUTA__cytop: akg c+leu L c⇌4mop c+glu L c | akg c 2-Oxoglutarate + leu L c L-Leucine ⇌ glu L c L-Glutamate + 4mop c 4-Methyl-2-oxopentanoate | cytosol | 2.6.1.6, 2.6.1.42, 2.6.1.67 | NP_215451 | -
LEUTAi__cytop: 4mop c+glu L c→akg c+leu L c | glu L c L-Glutamate + 4mop c 4-Methyl-2-oxopentanoate → akg c 2-Oxoglutarate + leu L c L-Leucine | cytosol | 2.6.1.6, 2.6.1.42, 2.6.1.67 | NP_215451 | -
GLUSx_copy2__cytop: akg c+gln L c+h c+nadh c→2.0glu L c+nad c | akg c 2-Oxoglutarate + h c H+ + nadh c Nicotinamide adenine dinucleotide - reduced + gln L c L-Glutamine → 2 glu L c L-Glutamate + nad c Nicotinamide adenine dinucleotide | cytosol | 1.4.1.14 | NP_218344 and NP_214650 | -
PHETA1__cytop: akg c+phe L c⇌glu L c+phpyr c | akg c 2-Oxoglutarate + phe L c L-Phenylalanine ⇌ phpyr c Phenylpyruvate + glu L c L-Glutamate | cytosol | 2.6.1.57, 2.6.1.5, 2.6.1.1, 2.6.1.9 | NP_215795 or NP_217712 or NP_215451 or NP_217501 or NP_216547 or NP_217059 or NP_218184 | -
ASPTA__cytop: akg c+asp L c⇌glu L c+oaa c | akg c 2-Oxoglutarate + asp L c L-Aspartate ⇌ glu L c L-Glutamate + oaa c Oxaloacetate | cytosol | 2.6.1.1 | NP_215795 or NP_217501 or NP_216547 or NP_217059 | -
GLUDC__cytop: glu L c+h c→4abut c+co2 c | h c H+ + glu L c L-Glutamate → 4abut c 4-Aminobutanoate + co2 c CO2 CO2 | cytosol | 4.1.1.15 | NP_214620 | -
4ABUTD__cytop: 4abutn c+h2o c+nadp c⇌4abut c+2.0h c+nadph c | nadp c Nicotinamide adenine dinucleotide phosphate + 4abutn c 4-Aminobutanal + h2o c H2O H2O ⇌ 4abut c 4-Aminobutanoate + 2 h c H+ + nadph c Nicotinamide adenine dinucleotide phosphate - reduced | cytosol | 1.2.1.3 | NP_217224 or NP_217947 or YP_177979 or NP_214709 or NP_217554 or NP_218275 or NP_217896 or NP_216897 or NP_216437 | -
ACLS__cytop: h c+2.0pyr c→alac S c+co2 c | h c H+ + 2 pyr c Pyruvate → co2 c CO2 CO2 + alac S c (S)-2-Acetolactate | cytosol | 2.2.1.6 | NP_215011 or NP_217017 or NP_217571 or YP_177814 or (NP_215011 and NP_217017 and YP_177814 and YP_177994 and NP_217740) or (NP_215011 and NP_217017 and NP_217571 and YP_177814 and NP_217740 and YP_177994) or YP_177994 | -
KARA1__cytop: 23dhmb c+nadp c⇌alac S c+h c+nadph c | 23dhmb c (R)-2,3-Dihydroxy-3-methylbutanoate + nadp c Nicotinamide adenine dinucleotide phosphate ⇌ h c H+ + nadph c Nicotinamide adenine dinucleotide phosphate - reduced + alac S c (S)-2-Acetolactate | cytosol | 1.1.1.86, 1.1.1.383 | NP_216130 | -
MAN1PT__cytop: gtp c+h c+man1p c→gdpmann c+ppi c | h c H+ + man1p c D-Mannose 1-phosphate + gtp c GTP C10H12N5O14P3 → ppi c Diphosphate + gdpmann c GDP-D-mannose | cytosol | 2.7.7.13 | - | -
EXOPOLYS__cytop: 2.794dtdprmn c+0.265gdpmann c+2.117glc bD c→2.794dtdp c+0.265udp c | 2.117 glc bD c D-Glucose + 2.794 dtdprmn c DTDP-L-rhamnose + 0.265 gdpmann c GDP-D-mannose → 2.794 dtdp c DTDP C10H13N2O11P2 + 0.265 udp c UDP C9H11N2O12P2 | cytosol | - | - | -
NDPK4__cytop: atp c+dtdp c⇌adp c+dttp c | dtdp c DTDP C10H13N2O11P2 + atp c ATP C10H12N5O13P3 ⇌ adp c ADP C10H12N5O10P2 + dttp c DTTP C10H13N2O14P3 | cytosol | 2.7.4.6 | NP_215477 | -
DNA__cytop: 4.4atp c+0.987datp c+0.631dctp c+0.631dgtp c+0.987dttp c→4.4adp c+4.4pi c+3.237ppi c | 0.987 datp c DATP C10H12N5O12P3 + 0.631 dctp c DCTP C9H12N3O13P3 + 0.631 dgtp c DGTP C10H12N5O13P3 + 0.987 dttp c DTTP C10H13N2O14P3 + 4.4 atp c ATP C10H12N5O13P3 → 4.4 pi c Phosphate + 4.4 adp c ADP C10H12N5O10P2 + 3.237 ppi c Diphosphate | cytosol | - | - | -
OXAMTC__cytop: oxur c+pi c→cbp c+oxam c | pi c Phosphate + oxur c Oxalureate → oxam c Oxamate + cbp c Carbamoyl phosphate | cytosol | 2.1.3.5 | - | -
ASPCT__cytop: asp L c+cbp c→cbasp c+h c+pi c | asp L c L-Aspartate + cbp c Carbamoyl phosphate → pi c Phosphate + h c H+ + cbasp c N-Carbamoyl-L-aspartate | cytosol | 2.1.3.2 | NP_216733 or NP_216477 | -
EAR141x__cytop: h c+nadh c+t3c7mrseACP c→nad c+tdeACP c | h c H+ + nadh c Nicotinamide adenine dinucleotide - reduced + t3c7mrseACP c Trans-3-cis-7-myristoleoyl-[acyl-carrier protein] → tdeACP c Cis-tetradec-7-enoyl-[acyl-carrier protein] (n-C14:1) + nad c Nicotinamide adenine dinucleotide | cytosol | 1.3.1.9 | NP_218440 or YP_177674 | -
IMPD__cytop: h2o c+imp c+nad c→h c+nadh c+xmp c | imp c IMP C10H11N4O8P + nad c Nicotinamide adenine dinucleotide + h2o c H2O H2O → h c H+ + nadh c Nicotinamide adenine dinucleotide - reduced + xmp c Xanthosine 5'-phosphate | cytosol | 1.1.1.205 | NP_218157 or NP_215693 | -
ALAALAr__cytop: 2.0ala D c+atp c⇌adp c+alaala c+h c+pi c | 2 ala D c D-Alanine + atp c ATP C10H12N5O13P3 ⇌ pi c Phosphate + adp c ADP C10H12N5O10P2 + h c H+ + alaala c D-Alanyl-D-alanine | cytosol | 6.3.2.4 | NP_218000 | -
UGMDDS__cytop: alaala c+atp c+ugmd c→adp c+h c+pi c+ugmda c | alaala c D-Alanyl-D-alanine + ugmd c UDP-N-acetylmuramoyl-L-alanyl-D-gamma-glutamyl-meso-2,6-diaminopimelate + atp c ATP C10H12N5O13P3 → pi c Phosphate + adp c ADP C10H12N5O10P2 + h c H+ + ugmda c UDP-N-acetylmuramoyl-L-alanyl-D-glutamyl-meso-2,6-diaminopimeloyl-D-alanyl-D-alanine | cytosol | 6.3.2.10 | NP_216674 | -
ARGDI__cytop: arg L c+h c+h2o c→citr L c+nh4 c | h c H+ + arg L c L-Arginine + h2o c H2O H2O → citr L c L-Citrulline + nh4 c Ammonium | cytosol | 3.5.3.6 | - | -
OCBT__cytop: cbp c+orn c⇌citr L c+h c+pi c | orn c Ornithine + cbp c Carbamoyl phosphate ⇌ pi c Phosphate + h c H+ + citr L c L-Citrulline | cytosol | 2.1.3.3 | NP_216733 or NP_216477 | -
ARGSS__cytop: asp L c+atp c+citr L c→amp c+argsuc c+h c+ppi c | citr L c L-Citrulline + asp L c L-Aspartate + atp c ATP C10H12N5O13P3 → amp c AMP C10H12N5O7P + argsuc c N(omega)-(L-Arginino)succinate + h c H+ + ppi c Diphosphate | cytosol | 6.3.4.5 | NP_216141 | -
ARGSL__cytop: argsuc c⇌arg L c+fum c | argsuc c N(omega)-(L-Arginino)succinate ⇌ arg L c L-Arginine + fum c Fumarate | cytosol | 4.3.2.1 | NP_217292 | -